# Cardiolipin Biosynthesis CL(20:2(11Z,14Z)/18:4(6Z,9Z,12Z,15Z)/18:4(6Z,9Z,12Z,15Z)/20:4(5Z,8Z,11Z,14Z)) (SMP0326050)

Organism: Mus musculus
Category: Metabolite Pathway / Metabolic

## Summary
Cardiolipin (CL) is an important component of the inner mitochondrial membrane where it constitutes about 20% of the total lipid composition. It is essential for the optimal function of numerous enzymes that are involved in mitochondrial energy metabolism (Wikipedia). Cardiolipin biosynthesis occurs mainly in the mitochondria, but there also exists an alternative synthesis route for CDP-diacylglycerol that takes place in the endoplasmic reticulum. This second route may supplement this pathway. All membrane-localized enzymes are coloured dark green in the image. First, dihydroxyacetone phosphate (or glycerone phosphate) from glycolysis is used by the cytosolic enzyme glycerol-3-phosphate dehydrogenase [NAD(+)] to synthesize sn-glycerol 3-phosphate. Second, the mitochondrial outer membrane enzyme glycerol-3-phosphate acyltransferase esterifies an acyl-group to the sn-1 position of sn-glycerol 3-phosphate to form 1-acyl-sn-glycerol 3-phosphate (lysophosphatidic acid or LPA). Third, the enzyme 1-acyl-sn-glycerol-3-phosphate acyltransferase converts LPA into phosphatidic acid (PA or 1,2-diacyl-sn-glycerol 3-phosphate) by esterifying an acyl-group to the sn-2 position of the glycerol backbone. PA is then transferred to the inner mitochondrial membrane to continue cardiolipin synthesis. Fourth, magnesium-dependent phosphatidate cytidylyltransferase catalyzes the conversion of PA into CDP-diacylglycerol. Fifth, CDP-diacylglycerol--glycerol-3-phosphate 3-phosphatidyltransferase synthesizes phosphatidylglycerophosphate (PGP). Sixth, phosphatidylglycerophosphatase and protein-tyrosine phosphatase dephosphorylates PGP to form phosphatidylglycerol (PG). Last, cardiolipin synthase catalyzes the synthesis of cardiolipin by transferring a phosphatidyl group from a second CDP-diacylglycerol to PG. It requires a divalent metal cation cofactor.

## References
PMID 3027100, PMID 3755721, PMID 3015943, PMID 1721057, PMID 16682971, PMID 16141072